# De Novo Triacylglycerol Biosynthesis TG(18:1(11Z)/16:1(9Z)/22:5(7Z,10Z,13Z,16Z,19Z)) (SMP0021811, PW022686)

Organism: Homo sapiens
Category: Metabolite Pathway / Metabolic

## Summary
A triglyceride (TG, triacylglycerol, TAG, or triacylglyceride) is an ester derived from glycerol and three fatty acids. Triglycerides are the main constituents of body fat in humans and other animals, as well as vegetable fat. They are also present in the blood to enable the bidirectional transference of adipose fat and blood glucose from the liver, and are a major component of human skin oils. (Wikipedia) De novo biosynthesis of triglycerides is also known as the phosphatidic acid pathway, and it is mainly associated with the liver and adipose tissue. All membrane-localized enzymes are coloured dark green in the image. First, dihydroxyacetone phosphate (or glycerone phosphate) from glycolysis is used by the cytosolic enzyme glycerol-3-phosphate dehydrogenase [NAD(+)] to synthesize sn-glycerol 3-phosphate. Second, the mitochondrial outer membrane enzyme glycerol-3-phosphate acyltransferase esterifies an acyl-group to the sn-1 position of sn-glycerol 3-phosphate to form 1-acyl-sn-glycerol 3-phosphate (lysophosphatidic acid or LPA). The next three steps are localized to the endoplasmic reticulum membrane. The enzyme 1-acyl-sn-glycerol-3-phosphate acyltransferase converts LPA into phosphatidic acid (1,2-diacyl-sn-glycerol 3-phosphate) by esterifying an acyl-group to the sn-2 position of the glycerol backbone. Next, magnesium-dependent phosphatidate phosphatase catalyzes the conversion of phosphatidic acid into diacylglycerol. Last, the enzyme diacylglycerol O-acyltransferase synthesizes triacylglycerol from diacylglycerol and a fatty acyl-CoA.

## Proteins
Glycerol-3-phosphate acyltransferase 1, mitochondrial (GPAM, Q9HCL2); Glycerol-3-phosphate dehydrogenase [NAD(+)], cytoplasmic (GPD1, P21695); 1-acyl-sn-glycerol-3-phosphate acyltransferase alpha (AGPAT1, Q99943); Diacylglycerol O-acyltransferase 1 (DGAT1, O75907); Phosphatidate phosphatase LPIN1 (LPIN1, Q14693)

## Metabolites
Clupanodonoyl-CoA; Coenzyme A; DG(18:1(11Z)/16:1(9Z)/0:0); Dihydroxyacetone phosphate; Glycerol 3-phosphate; Hydrogen Ion; LPA(18:1(11Z)/0:0); NAD; NADH; PA(18:1(11Z)/16:1(9Z)); Palmitoleyl-CoA; Phosphate; TG(18:1(11Z)/16:1(9Z)/22:5(7Z,10Z,13Z,16Z,19Z)); Water; cis-Vaccenoyl-CoA

## Reactions
1. NADH + Dihydroxyacetone phosphate + Hydrogen Ion => NAD + Glycerol 3-phosphate; catalysed by Glycerol-3-phosphate dehydrogenase [NAD(+)], cytoplasmic (GPD1)
2. Glycerol 3-phosphate + cis-Vaccenoyl-CoA => Coenzyme A + LPA(18:1(11Z)/0:0); catalysed by Glycerol-3-phosphate acyltransferase 1, mitochondrial (GPAM)
3. Palmitoleyl-CoA + LPA(18:1(11Z)/0:0) => Coenzyme A + PA(18:1(11Z)/16:1(9Z)); catalysed by 1-acyl-sn-glycerol-3-phosphate acyltransferase alpha (AGPAT1)
4. Water + PA(18:1(11Z)/16:1(9Z)) => DG(18:1(11Z)/16:1(9Z)/0:0) + Phosphate; catalysed by Phosphatidate phosphatase LPIN1 (LPIN1)
5. Clupanodonoyl-CoA + DG(18:1(11Z)/16:1(9Z)/0:0) => Coenzyme A + TG(18:1(11Z)/16:1(9Z)/22:5(7Z,10Z,13Z,16Z,19Z)); catalysed by Diacylglycerol O-acyltransferase 1 (DGAT1)

## Linked pathways
Glycolysis via Dihydroxyacetone phosphate

## References
PMID 18238778, PMID 21873652, PMID 16214399, PMID 8944226, PMID 24549054, PMID 7772607, PMID 14702039, PMID 17974005